One subsystem of AGORA2 Bacteroides cellulosilyticus CL02T12C19, a genome-scale metabolic model of Bacteroides cellulosilyticus CL02T12C19, version 2.01: 17 reactions and 22 genes.

reaction | equation | compartment | EC | gene rule | PMID
aconitase (half-reaction A, Citrate hydro-lyase) | Citrate ⇌ cis-Aconitate + H2O | cytosol | 4.2.1.3 | unknown gene and (HMPREF1062_RS24310 or INE78_RS10300) | -
aconitase (half-reaction B, Isocitrate hydro-lyase) | cis-Aconitate + H2O ⇌ Isocitrate | cytosol | 4.2.1.3 | (HMPREF1062_RS24310 or INE78_RS10300) and unknown gene | -
Isocitrate Dehydrogenase (NADP) | Isocitrate + NADP+ → 2-Oxoglutarate + CO2 + NADPH | cytosol | 1.1.1.42 | 997874.3.5133_7.peg | -
2-oxoglutarate synthase (rev) | CO2 + Reduced ferredoxin + Succinyl-CoA ⇌ 2-Oxoglutarate + CoA + Oxidized ferredoxin + H+ | cytosol | 1.2.7.3 | 997874.3.3411_17.peg or 997874.3.3412_15.peg or 997874.3.3414_14.peg or 997874.3.3415_16.peg or 997874.3.5601_15.peg or 997874.3.5602_14.peg | -
Oxaloacetate synthase, reversible | Citrate + CoA + H+ ⇌ Acetyl-CoA + H2O + Oxaloacetate | cytosol | 2.3.3.1, 2.3.3.3, 4.1.3.7 | 997874.3.5134.peg | -
Malate Dehydrogenase | L-malate + NAD+ ⇌ H+ + NADH + Oxaloacetate | cytosol | 1.1.1.299, 1.1.1.37 | 997874.3.2520_38.peg or 997874.3.4871_38.peg | -
ITP oxaloacetate carboxy lyase adding ITP phosphoenolpyruvate forming, irreversible | ITP(3-) + Oxaloacetate → CO2 + IDP(3-) + Phosphoenolpyruvate | cytosol | - | HMPREF1062_RS07270 or WP_007209733.1 | -
phosphoenolpyruvate carboxykinase | ATP + Oxaloacetate ⇌ ADP + CO2 + Phosphoenolpyruvate | cytosol | 4.1.1.49 | - | -
succinate dehyrdogenase | FADH2 + Ubiquinone-8 ⇌ FAD + Ubiquinol-8 | cytosol | 1.3.99.1 | HMPREF1062_RS25530 and HMPREF1062_RS25525 | -
fumarate reductase | Fumarate + Menaquinol 8 → Menaquinone 8 + Succinate | cytosol | 1.3.99.1 | 997874.3.5391_23.peg or 997874.3.5392_22.peg | -
succinate dehydrogenase (irreversible) (menaquinone8) | Menaquinone 8 + Succinate → Fumarate + Menaquinol 8 | cytosol | - | 997874.3.5393_32.peg | -
fumarate reductase | 2-Demethylmenaquinol 8 + Fumarate → 2-Demethylmenaquinone 8 + Succinate | cytosol | 1.3.99.1 | 997874.3.5391_23.peg or 997874.3.5392_22.peg | -
succinate dehydrogenase | FAD + Succinate ⇌ FADH2 + Fumarate | cytosol | 1.3.5.2 | - | -
fumarate reductase | Fumarate + Ubiquinol-8 → Ubiquinone-8 + Succinate | cytosol | 1.3.99.1 | - | -
succinate dehydrogenase (irreversible) | Ubiquinone-8 + Succinate → Fumarate + Ubiquinol-8 | cytosol | 1.3.5.2 | 997874.3.5393_32.peg | -
Fumarase | Fumarate + H2O ⇌ L-malate | cytosol | 4.2.1.2 | 997874.3.6183_34.peg | -
succinyl-CoA synthetase (ADP-forming) | ATP + CoA + Succinate ⇌ ADP + phosphate + Succinyl-CoA | cytosol | 6.2.1.5 | 997874.3.1402_20.peg or 997874.3.1403_21.peg | -

Subsystem: Citric acid cycle